Cardiolipin Biosynthesis CL(18:1(9Z)/20:3(11Z,14Z,17Z)/22:6(4Z,7Z,10Z,13Z,16Z,19Z)/22:6(4Z,7Z,10Z,13Z,16Z,19Z)) (SMP0654377)

Organism: Rattus norvegicus
Category: Metabolite Pathway / Metabolic

Description:
Cardiolipin (CL) is an important component of the inner mitochondrial membrane where it constitutes about 20% of the total lipid composition. It is essential for the optimal function of numerous enzymes that are involved in mitochondrial energy metabolism (Wikipedia). Cardiolipin biosynthesis occurs mainly in the mitochondria, but there also exists an alternative synthesis route for CDP-diacylglycerol that takes place in the endoplasmic reticulum. This second route may supplement this pathway. All membrane-localized enzymes are coloured dark green in the image. First, dihydroxyacetone phosphate (or glycerone phosphate) from glycolysis is used by the cytosolic enzyme glycerol-3-phosphate dehydrogenase [NAD(+)] to synthesize sn-glycerol 3-phosphate. Second, the mitochondrial outer membrane enzyme glycerol-3-phosphate acyltransferase esterifies an acyl-group to the sn-1 position of sn-glycerol 3-phosphate to form 1-acyl-sn-glycerol 3-phosphate (lysophosphatidic acid or LPA). Third, the enzyme 1-acyl-sn-glycerol-3-phosphate acyltransferase converts LPA into phosphatidic acid (PA or 1,2-diacyl-sn-glycerol 3-phosphate) by esterifying an acyl-group to the sn-2 position of the glycerol backbone. PA is then transferred to the inner mitochondrial membrane to continue cardiolipin synthesis. Fourth, magnesium-dependent phosphatidate cytidylyltransferase catalyzes the conversion of PA into CDP-diacylglycerol. Fifth, CDP-diacylglycerol--glycerol-3-phosphate 3-phosphatidyltransferase synthesizes phosphatidylglycerophosphate (PGP). Sixth, phosphatidylglycerophosphatase and protein-tyrosine phosphatase dephosphorylates PGP to form phosphatidylglycerol (PG). Last, cardiolipin synthase catalyzes the synthesis of cardiolipin by transferring a phosphatidyl group from a second CDP-diacylglycerol to PG. It requires a divalent metal cation cofactor.

References:
PMID 15057822, PMID 22673903, PMID 15489334, PMID 15632090